947_or_mb1_mdr_rdr_dp_mb2_lib_bz_fix (JorgeAEP/JorgeEspejel_MasterThesis): Methylglyoxal Metabolism
Organism: an organism or community that the file does not name
4 reactions and 8 genes.
The model file names no subsystems; reactions are grouped by the subsystem or pathway that their identifiers have in BiGG, VMH, KEGG or MetaCyc, so a group may be only a fragment of its pathway.

reaction | equation | compartment | EC | gene rule | PMID
Hydroxyacylglutathione hydrolase | H2O + (R)-S-Lactoylglutathione -> Reduced glutathione + H+ + D-Lactate | cytosol | 3.1.2.6 | BCAAOG_01295 or BCAAOG_02490 or BCAAOG_03237 | -
Lacaldehyde reductase (R-propane-1,2-diol forming) | H+ + D-Lactaldehyde + NADH <-> (R)-Propane-1,2-diol + NAD+ | cytosol | 1.1.1.77 | - | -
Methylglyoxal synthase | Dihydroxyacetone phosphate -> Methylglyoxal + Phosphate | cytosol | 4.2.3.3 | none (spontaneous) | -
Aldose reductase (methylglyoxal) | H+ + Methylglyoxal + NADPH -> Acetol cytosol + NADP+ | cytosol | 1.1.1.- | BCAAOG_00600 or BCAAOG_01415 or BCAAOG_01916 or BCAAOG_02080 or BCAAOG_02439 | -

Genes: BCAAOG_00600, BCAAOG_01415, BCAAOG_01916, BCAAOG_02080, BCAAOG_02439, BCAAOG_01295, BCAAOG_02490, BCAAOG_03237